Cardiolipin Biosynthesis CL(i-14:0/15:0/15:0/19:0) (SMP0232950)

Organism: Homo sapiens
Category: Metabolite Pathway / Metabolic

Description:
Cardiolipin (CL) is an important component of the inner mitochondrial membrane where it constitutes about 20% of the total lipid composition. It is essential for the optimal function of numerous enzymes that are involved in mitochondrial energy metabolism (Wikipedia). Cardiolipin biosynthesis occurs mainly in the mitochondria, but there also exists an alternative synthesis route for CDP-diacylglycerol that takes place in the endoplasmic reticulum. This second route may supplement this pathway. All membrane-localized enzymes are coloured dark green in the image. First, dihydroxyacetone phosphate (or glycerone phosphate) from glycolysis is used by the cytosolic enzyme glycerol-3-phosphate dehydrogenase [NAD(+)] to synthesize sn-glycerol 3-phosphate. Second, the mitochondrial outer membrane enzyme glycerol-3-phosphate acyltransferase esterifies an acyl-group to the sn-1 position of sn-glycerol 3-phosphate to form 1-acyl-sn-glycerol 3-phosphate (lysophosphatidic acid or LPA). Third, the enzyme 1-acyl-sn-glycerol-3-phosphate acyltransferase converts LPA into phosphatidic acid (PA or 1,2-diacyl-sn-glycerol 3-phosphate) by esterifying an acyl-group to the sn-2 position of the glycerol backbone. PA is then transferred to the inner mitochondrial membrane to continue cardiolipin synthesis. Fourth, magnesium-dependent phosphatidate cytidylyltransferase catalyzes the conversion of PA into CDP-diacylglycerol. Fifth, CDP-diacylglycerol--glycerol-3-phosphate 3-phosphatidyltransferase synthesizes phosphatidylglycerophosphate (PGP). Sixth, phosphatidylglycerophosphatase and protein-tyrosine phosphatase dephosphorylates PGP to form phosphatidylglycerol (PG). Last, cardiolipin synthase catalyzes the synthesis of cardiolipin by transferring a phosphatidyl group from a second CDP-diacylglycerol to PG. It requires a divalent metal cation cofactor.

Reactions among these elements:
1. Dihydroxyacetone phosphate + NADH => Glycerol 3-phosphate + NAD; enzyme: Glycerol-3-phosphate dehydrogenase [NAD(+)], cytoplasmic (GPD1)
2. Isotetradecanoyl-CoA + Glycerol 3-phosphate => Coenzyme A + LysoPA(i-14:0/0:0); enzyme: Glycerol-3-phosphate acyltransferase (GPAM)

Proteins:
Glycerol-3-phosphate dehydrogenase [NAD(+)], cytoplasmic (GPD1, P21695); 1-Acyl-sn-glycerol-3-phosphate acyltransferase epsilon (AGPAT5, Q9NUQ2); Phosphatidate cytidylyltransferase 2 (CDS2, O95674); CDP-diacylglycerol--glycerol-3-phosphate 3-phosphatidyltransferase, mitochondrial (PGS1, Q32NB8); Phosphatidylglycerophosphatase and protein-tyrosine phosphatase 1 (PTPMT1, Q8WUK0); Cardiolipin synthase (CRLS1, Q9UJA2); Glycerol-3-phosphate acyltransferase

Genes in the diagram:
GPAM

Metabolites:
Coenzyme A; Cytidine monophosphate; Cytidine triphosphate; Dihydroxyacetone phosphate; Glycerol 3-phosphate; Hydrogen Ion; Isotetradecanoyl-CoA; LysoPA(i-14:0/0:0); NAD; NADH; Pentadecanoyl-CoA; PG(16:0/16:0); Phosphate; Pyrophosphate; Water

References:
PMID 16678169, PMID 21173190, PMID 22409430, PMID 16460752, PMID 24549054, PMID 7772607, PMID 14702039, PMID 17974005